MetaCyc:thiamine diphosphate biosynthesis IV (eukaryotes) in Arabidopsis thaliana
Subsystem of Model Exported from COBRA Toolbox (emilpaulitz/PCM), a genome-scale metabolic model of Arabidopsis thaliana. It holds 4 reactions and 2 genes.

1. 2-methyl-4-amino-5-hydroxymethylpyrimidine-diphosphate:2-(2-carboxy-4-methylthiazol-5-yl)ethyl phosphate 2-methyl-4-aminopyrimidine-5-methenyltransferase (R10712), EC 2.5.1.3
   4-Amino-5-hydroxymethyl-2-methylpyrimidine diphosphate + 2-(2-Carboxy-4-methylthiazol-5-yl)ethyl phosphate <=> CO2, carbon dioxide + Diphosphate, Pyrophosphate + H+, proton + Thiamin monophosphate  (chloroplast)
   Genes: TH1 [At1g22940]

2. 2-methyl-4-amino-5-hydroxymethylpyrimidine-diphosphate:4-methyl-5-(2-phosphoethyl)-thiazole 2-methyl-4-aminopyridine-5-methenyltransferase (R03223), EC 2.5.1.3
   H+, proton + 4-Amino-5-hydroxymethyl-2-methylpyrimidine diphosphate + 4-Methyl-5-(2-phosphooxyethyl)thiazole => Diphosphate, Pyrophosphate + Thiamin monophosphate  (chloroplast)
   Genes: TH1 [At1g22940]
   Note: Imported from aragem model, gpr from Uniprot

3. thiamin monophosphate phosphohydrolase (R02135), EC 3.1.3.1, 3.1.3.100, 3.1.3.2
   H2O, water + Thiamin monophosphate => Orthophosphate + Thiamine  (chloroplast)
   Note: Imported from aragem model, gpr from Uniprot

4. ATP:thiamine diphosphotransferase (R00619), EC 2.7.6.2
   Adenosine 5-triphosphate + Thiamine => Adenosine 5-monophosphate + ThPP, Thiamine pyrophosphate + H+, proton  (chloroplast)
   Genes: GRMZM2G031461_T01.CDS
   Note: Evidence and GPR from Uniprot or BRENDA

Genes: TH1, GRMZM2G031461_T01.CDS